Transport reactions in Homo sapiens (part 12 of 23)
Subsystem of Generic genome-scale metabolic model of Homo sapiens (QuantitativeBiology/ai-hackathon-humangem), a genome-scale metabolic model of Homo sapiens. It holds 4018 reactions and 538 genes.

1642. Transport of Pristanal, Peroxisomal (MAR01645)
   2(S)-pristanal [peroxisome] <-> 2(S)-pristanal [cytosol]

1643. Transport of Pristanic Acid, Peroxisomal (MAR01648), EC 1.13.11.27
   (2S)-pristanic acid [peroxisome] <-> (2S)-pristanic acid [cytosol]

1644. Transport (ATP-Dependent) into Extracellular Space (MAR11966)
   ATP [cytosol] + H2O [cytosol] + (2S)-pristanic acid [cytosol] -> ADP [cytosol] + H+ [cytosol] + Pi [cytosol] + (2S)-pristanic acid [extracellular]
   Evidence: PMID 9831619, 5555776, 23104810

1645. transport of cholate (cytosol to peroxisome) (MAR01665), EC 6.2.1.7
   cholate [peroxisome] -> cholate [cytosol]
   Genes: SLC27A5
   Evidence: PMID 12543708

1646. transport of 5beta-cholestane-3alpha,7alpha-diol (cytosol to mitochondria) (MAR01679)
   5beta-cholestane-3alpha,7alpha-diol [cytosol] <-> 5beta-cholestane-3alpha,7alpha-diol [mitochondria]
   Evidence: PMID 12543708

1647. Pyridoxamine 5'-Phosphate Transport via Diffusion, Mitochondrial (MAR01680)
   pyridoxamine-phosphate [cytosol] <-> pyridoxamine-phosphate [mitochondria]
   Evidence: PMID 6263901, 7174673

1648. Pyridoxal 5'-Phosphate Transport via Diffusion, Mitochondrial (MAR01683)
   pyridoxal-phosphate [cytosol] <-> pyridoxal-phosphate [mitochondria]
   Evidence: PMID 6263901, 7174673

1649. 13-Cis-Retinoic Acid Transport, Nuclear (MAR01688), EC 2.4.2.2
   13-cis-retinoate [cytosol] <-> 13-cis-retinoate [nucleus]
   Evidence: PMID 1503811

1650. transport of 3alpha,7alpha-dihydroxy-5beta-cholestanate (cytosol to mitochondria) (MAR01694), EC 2.3.1.176, 2.3.1.16
   3alpha,7alpha-dihydroxy-5beta-cholestanate [cytosol] <-> 3alpha,7alpha-dihydroxy-5beta-cholestanate [mitochondria]
   Genes: ACAA1 or HADHB or MYO5B or ACAA2
   Evidence: PMID 12543708

1651. Lipid, Flip-Flop Intracellular Transport (MAR00221), EC 4.1.1.34
   3alpha,7alpha-dihydroxy-5beta-cholestanate [mitochondria] <-> 3alpha,7alpha-dihydroxy-5beta-cholestanate [peroxisome]
   Evidence: PMID 12840657

1652. transport of 3alpha,7alpha-dihydroxy-5beta-cholestanate (cytosol to endoplasmic reticulum) (MAR01695)
   3alpha,7alpha-dihydroxy-5beta-cholestanate [cytosol] <-> 3alpha,7alpha-dihydroxy-5beta-cholestanate [endoplasmic reticulum]
   Evidence: PMID 12543708

1653. transport of 3alpha,7alpha-dihydroxy-5beta-cholestanate (cytosol to peroxisome) (MAR01696)
   3alpha,7alpha-dihydroxy-5beta-cholestanate [cytosol] + ATP [cytosol] + H2O [cytosol] -> 3alpha,7alpha-dihydroxy-5beta-cholestanate [peroxisome] + ADP [cytosol] + H+ [cytosol] + Pi [cytosol]
   Genes: ABCD3
   Evidence: PMID 17173541

1654. Fatty Acid Retinol Efflux (MAR01698)
   retinyl-ester [cytosol] -> retinyl-ester [extracellular]
   Evidence: PMID 1503811

1655. transport of 25(R)DHCA-CoA (cytosol to peroxisome) (MAR01701)
   25(R)DHCA-CoA [cytosol] <-> 25(R)DHCA-CoA [peroxisome]
   Evidence: PMID 12543708

1656. transport of 25(R)DHCA-CoA (endoplasmic reticulum to peroxisome) (MAR01702)
   25(R)DHCA-CoA [endoplasmic reticulum] + 2 ATP [endoplasmic reticulum] + 2 H2O [endoplasmic reticulum] -> 25(R)DHCA-CoA [peroxisome] + 2 ADP [endoplasmic reticulum] + 2 H+ [endoplasmic reticulum] + 2 Pi [endoplasmic reticulum]
   Evidence: PMID 12543708, 17034878

1657. Fatty Acid Retinol Efflux (9-Cis) (MAR01705)
   fatty acid 9-cis-retinol [cytosol] -> fatty acid 9-cis-retinol [extracellular]
   Evidence: PMID 1503811

1658. Ser/Thr Transport (from Golgi to Lysosome) (MAR01712)
   Protein-Linked Serine Or Threonine Residue (O-Glycosylation Site) [Golgi apparatus] <-> Protein-Linked Serine Or Threonine Residue (O-Glycosylation Site) [lysosome]
   Evidence: PMID 10811962, 11161786

1659. transport of chenodeoxycholoyl-CoA (cytosol to peroxisome) (MAR01717)
   chenodeoxycholoyl-CoA [cytosol] <-> chenodeoxycholoyl-CoA [peroxisome]
   Evidence: PMID 10884298, 6469982

1660. transport of chenodeoxycholoyl-CoA (cytosol to endoplasmic reticulum) (MAR01725)
   chenodeoxycholoyl-CoA [cytosol] <-> chenodeoxycholoyl-CoA [endoplasmic reticulum]
   Evidence: PMID 10884298, 6469982

1661. Bile Acid Intracellular Transport (MAR01733), EC 4.2.1.17
   taurochenodeoxycholate [extracellular] <-> taurochenodeoxycholate [cytosol]

1662. Bile Acid Intracellular Transport (MAR01734)
   taurochenodeoxycholate [peroxisome] <-> taurochenodeoxycholate [cytosol]

1663. transport of 5beta-cholestan-3alpha,7alpha,12alpha,24... (cytosol to mitochondria) (MAR01744)
   5beta-cholestan-3alpha,7alpha,12alpha,24(S)-tetrol [cytosol] -> 5beta-cholestan-3alpha,7alpha,12alpha,24(S)-tetrol [mitochondria]
   Evidence: PMID 12543708

1664. transport of 5beta-cholestan-3alpha,7alpha,24(S)-triol (cytosol to mitochondria) (MAR01745)
   5beta-cholestan-3alpha,7alpha,24(S)-triol [cytosol] -> 5beta-cholestan-3alpha,7alpha,24(S)-triol [mitochondria]
   Evidence: PMID 12543708

1665. transport of tetraHCA (cytosol to mitochondria) (MAR01752)
   tetraHCA [mitochondria] -> tetraHCA [cytosol]
   Evidence: PMID 12543708

1666. transport of 3,7,24THCA (cytosol to mitochondria) (MAR01753)
   3,7,24THCA [mitochondria] -> 3,7,24THCA [cytosol]
   Evidence: PMID 12543708

1667. transport of 25(R)TetraHCA-CoA (cytosol to peroxisome) (MAR01758)
   25(R)TetraHCA-CoA [cytosol] -> 25(R)TetraHCA-CoA [peroxisome]
   Evidence: PMID 12543708

1668. transport of 3,7,24THCA-CoA (cytosol to peroxisome) (MAR01759)
   3,7,24THCA-CoA [cytosol] -> 3,7,24THCA-CoA [peroxisome]
   Evidence: PMID 12543708

1669. transport of 27-hydroxycholesterol (cytosol to mitochondria) (MAR01764)
   26-hydroxycholesterol [cytosol] <-> 26-hydroxycholesterol [mitochondria]

1670. 27 Hydroxy Cholesterol Transport (MAR01824)
   26-hydroxycholesterol [endoplasmic reticulum] <-> 26-hydroxycholesterol [mitochondria]

1671. transport of 5beta-cholestane-3alpha,7alpha,12alpha,2... (cytosol to mitochondria) (MAR01772)
   5beta-cholestane-3alpha,7alpha,12alpha,26-tetrol [cytosol] <-> 5beta-cholestane-3alpha,7alpha,12alpha,26-tetrol [mitochondria]
   Evidence: PMID 12543708

1672. transport of 5beta-cholestane-3alpha,7alpha,26-triol (cytosol to mitochondria) (MAR01774)
   5beta-cholestane-3alpha,7alpha,26-triol [cytosol] -> 5beta-cholestane-3alpha,7alpha,26-triol [mitochondria]
   Evidence: PMID 12543708

1673. Thiamine Triphosphate Transport in via Anion Antiport (MAR01793)
   3 H2O [extracellular] + thiamin-PPP [cytosol] -> 3 H2O [cytosol] + thiamin-PPP [extracellular]
   Genes: SLC19A1
   Evidence: PMID 10542220, 14770311

1674. Fatty Acid Intracellular Transport (MAR01795)
   (5Z,8Z,11Z,14Z,17Z)-eicosapentaenoyl-CoA [cytosol] <-> (5Z,8Z,11Z,14Z,17Z)-eicosapentaenoyl-CoA [peroxisome]

1675. transport of 5beta-cholestan-3alpha,7alpha,1... (cytosol to endoplasmic reticulum) (MAR01809)
   5beta-cholestan-3alpha,7alpha,12alpha-triol [cytosol] <-> 5beta-cholestan-3alpha,7alpha,12alpha-triol [endoplasmic reticulum]

1676. Lipid, Flip-Flop Intracellular Transport (MAR01825)
   5beta-cholestane-3alpha,7alpha-diol [cytosol] <-> 5beta-cholestane-3alpha,7alpha-diol [endoplasmic reticulum]
   Evidence: PMID 12840657

1677. Lipid, Flip-Flop Intracellular Transport (MAR01826)
   7alpha,12alpha-dihydroxycholest-4-en-3-one [mitochondria] <-> 7alpha,12alpha-dihydroxycholest-4-en-3-one [endoplasmic reticulum]
   Evidence: PMID 12840657

1678. transport of 7alpha,12alpha-dihydroxycholest-4-en-3-one (cytosol to endoplasmic reticulum) (MAR01592)
   7alpha,12alpha-dihydroxycholest-4-en-3-one [endoplasmic reticulum] + ATP [endoplasmic reticulum] + H2O [endoplasmic reticulum] -> 7alpha,12alpha-dihydroxycholest-4-en-3-one [cytosol] + ADP [endoplasmic reticulum] + H+ [endoplasmic reticulum] + Pi [endoplasmic reticulum]
   Evidence: PMID 12543708

1679. transport of 7alpha,12alpha-dihydroxycholest-4-en-3-one (cytosol to endoplasmic reticulum) (MAR01593)
   7alpha,12alpha-dihydroxycholest-4-en-3-one [cytosol] <-> 7alpha,12alpha-dihydroxycholest-4-en-3-one [endoplasmic reticulum]
   Evidence: PMID 12543708

1680. Transport of 7Alpha, 12Alpha-Dihydroxycholest-4-En-3-One, Active Transport (MAR11386)
   7alpha,12alpha-dihydroxycholest-4-en-3-one [cytosol] + ATP [cytosol] + H2O [cytosol] -> 7alpha,12alpha-dihydroxycholest-4-en-3-one [extracellular] + ADP [cytosol] + H+ [cytosol] + Pi [cytosol]
   Genes: ABCB11 or ABCC3 or ABCC11
   Evidence: PMID 19498215

1681. Cholesterol Ester Transporter (MAR01827)
   cholesterol-ester pool [extracellular] <-> cholesterol-ester pool [cytosol]
   Evidence: PMID 12840657

1682. Cholesterol Ester Transporter (MAR01828)
   Cholesterol Ester [extracellular] <-> Cholesterol Ester [cytosol]
   Evidence: PMID 12840657

1683. 24 Trihydroxy Cholesterol Transport (MAR01829), EC 6.2.1.7
   cholest-5-ene-3beta,7alpha,24(S)-triol [endoplasmic reticulum] <-> cholest-5-ene-3beta,7alpha,24(S)-triol [cytosol]

1684. 24 Trihydroxy Cholesterol Transport (MAR01849), EC 6.2.1.7
   cholest-5-ene-3beta,7alpha,24(S)-triol [cytosol] <-> cholest-5-ene-3beta,7alpha,24(S)-triol [extracellular]

1685. 25 Trihydroxy Cholesterol Transport (MAR01851), EC 6.2.1.7
   cholest-5-ene-3beta,7alpha,25-triol [endoplasmic reticulum] <-> cholest-5-ene-3beta,7alpha,25-triol [cytosol]

1686. 25 Trihydroxy Cholesterol Transport (MAR01856), EC 6.2.1.7
   cholest-5-ene-3beta,7alpha,25-triol [cytosol] <-> cholest-5-ene-3beta,7alpha,25-triol [extracellular]

1687. transport of chenodiol (cytosol to endoplasmic reticulum) (MAR01854)
   chenodiol [cytosol] <-> chenodiol [endoplasmic reticulum]
   Evidence: PMID 15975683

1688. transport of taurocholate (cytosol to extracellular) (MAR01855)
   Na+ [extracellular] + taurocholate [extracellular] -> Na+ [cytosol] + taurocholate [cytosol]
   Genes: SLC10A1
   Evidence: PMID 6469982

1689. 27 Trihydroxy Cholesterol Transport (MAR01858)
   cholest-5-ene-3beta,7alpha,27-triol [endoplasmic reticulum] <-> cholest-5-ene-3beta,7alpha,27-triol [cytosol]

1690. 27 Trihydroxy Cholesterol Transport (MAR01860)
   cholest-5-ene-3beta,7alpha,27-triol [cytosol] <-> cholest-5-ene-3beta,7alpha,27-triol [extracellular]

1691. transport of cholesterol-STAR (cytosol to mitochondria) (MAR01925)
   cholesterol-STAR [cytosol] <-> cholesterol-STAR [mitochondria]

1692. transport of isocaproic-aldehyde (cytosol to mitochondria) (MAR01930)
   isocaproic-aldehyde [mitochondria] -> isocaproic-aldehyde [cytosol]

1693. 4-Methylpentanal Transport, Endoplasmatic Reticulum (MAR00049)
   isocaproic-aldehyde [cytosol] <-> isocaproic-aldehyde [endoplasmic reticulum]
   Evidence: PMID 8428987

1694. transport of isocaproic-aldehyde (cytosol to extracellular) (MAR08100)
   isocaproic-aldehyde [cytosol] <-> isocaproic-aldehyde [extracellular]

1695. transport of pregnenolone (cytosol to mitochondria) (MAR01936)
   pregnenolone [cytosol] <-> pregnenolone [mitochondria]

1696. transport of pregnenolone (cytosol to endoplasmic reticulum) (MAR01937)
   pregnenolone [cytosol] <-> pregnenolone [endoplasmic reticulum]

1697. transport of 11-deoxycortisol (cytosol to mitochondria) (MAR01994)
   11-deoxycortisol [cytosol] -> 11-deoxycortisol [mitochondria]
   Evidence: PMID 15583024

1698. transport of cortisol (cytosol to mitochondria) (MAR01997)
   cortisol [cytosol] <-> cortisol [mitochondria]

1699. transport of cortisol (cytosol to endoplasmic reticulum) (MAR01998)
   cortisol [cytosol] <-> cortisol [endoplasmic reticulum]

1700. transport of 11-deoxycorticosterone (cytosol to mitochondria) (MAR02008)
   11-deoxycorticosterone [cytosol] -> 11-deoxycorticosterone [mitochondria]
   Evidence: PMID 15583024

1701. transport of aldosterone (cytosol to mitochondria) (MAR02012)
   aldosterone [mitochondria] -> aldosterone [cytosol]

1702. transport of aldosterone (cytosol to extracellular) (MAR02013)
   aldosterone [cytosol] <-> aldosterone [extracellular]

1703. transport of estrone (cytosol to endoplasmic reticulum) (MAR02039)
   estrone [cytosol] <-> estrone [endoplasmic reticulum]

1704. transport of estrone (cytosol to lysosome) (MAR02040)
   estrone [cytosol] <-> estrone [lysosome]

1705. transport of estrone-2,3-quinone (cytosol to mitochondria) (MAR02065)
   estrone-2,3-quinone [cytosol] <-> estrone-2,3-quinone [mitochondria]

1706. transport of estrone-2,3-quinone (cytosol to endoplasmic reticulum) (MAR02066)
   estrone-2,3-quinone [cytosol] <-> estrone-2,3-quinone [endoplasmic reticulum]

1707. transport of estrone-2,3-quinone (cytosol to peroxisome) (MAR02067)
   estrone-2,3-quinone [cytosol] <-> estrone-2,3-quinone [peroxisome]

1708. transport of estrone-3,4-quinone (cytosol to mitochondria) (MAR02080)
   estrone-3,4-quinone [cytosol] <-> estrone-3,4-quinone [mitochondria]

1709. transport of estrone-3,4-quinone (cytosol to endoplasmic reticulum) (MAR02081)
   estrone-3,4-quinone [cytosol] <-> estrone-3,4-quinone [endoplasmic reticulum]

1710. transport of estrone-3,4-quinone (cytosol to peroxisome) (MAR02082)
   estrone-3,4-quinone [cytosol] <-> estrone-3,4-quinone [peroxisome]

1711. transport of 4-hydroxy-17beta-estradiol (cytosol to lysosome) (MAR02087)
   4-hydroxy-17beta-estradiol [cytosol] <-> 4-hydroxy-17beta-estradiol [lysosome]

1712. transport of 17beta-estradiol-3,4-semiquinone (cytosol to lysosome) (MAR02090)
   17beta-estradiol-3,4-semiquinone [cytosol] <-> 17beta-estradiol-3,4-semiquinone [lysosome]

1713. transport of 17beta-estradiol-3,4-quinone (cytosol to endoplasmic reticulum) (MAR02092)
   17beta-estradiol-3,4-quinone [cytosol] <-> 17beta-estradiol-3,4-quinone [endoplasmic reticulum]

1714. transport of 17beta-estradiol-3,4-quinone (cytosol to peroxisome) (MAR02093)
   17beta-estradiol-3,4-quinone [cytosol] <-> 17beta-estradiol-3,4-quinone [peroxisome]

1715. transport of 17beta-estradiol-3,4-quinone (cytosol to mitochondria) (MAR02094)
   17beta-estradiol-3,4-quinone [cytosol] + H+ [inner mitochondria] -> 17beta-estradiol-3,4-quinone [mitochondria] + H+ [mitochondria]

1716. transport of 17beta-estradiol-2,3-semiquinone (cytosol to lysosome) (MAR02101)
   17beta-estradiol-2,3-semiquinone [cytosol] <-> 17beta-estradiol-2,3-semiquinone [lysosome]

1717. transport of 17beta-estradiol-2,3-quinone (cytosol to endoplasmic reticulum) (MAR02103)
   17beta-estradiol-2,3-quinone [cytosol] <-> 17beta-estradiol-2,3-quinone [endoplasmic reticulum]

1718. transport of 17beta-estradiol-2,3-quinone (cytosol to peroxisome) (MAR02104)
   17beta-estradiol-2,3-quinone [cytosol] <-> 17beta-estradiol-2,3-quinone [peroxisome]

1719. transport of 17beta-estradiol-2,3-quinone (cytosol to mitochondria) (MAR02105)
   17beta-estradiol-2,3-quinone [cytosol] <-> 17beta-estradiol-2,3-quinone [mitochondria]

1720. transport of acetone (mitochondria to cytosol) (MAR02222)
   acetone [mitochondria] <-> acetone [cytosol]

1721. transport of acetone (cytosol to extracellular) (MAR08364)
   acetone [extracellular] <-> acetone [cytosol]

1722. Transport Reaction (MAR02223)
   arachidonate [lysosome] -> arachidonate [endoplasmic reticulum]
   Evidence: PMID 11023036, 12739169, 12856180, 12883891, 1554704, 18021224, 4553030, 793184, 8725559, 8781017

1723. Transport Reaction (MAR02224)
   palmitate [lysosome] -> palmitate [endoplasmic reticulum]
   Evidence: PMID 11023036, 12739169, 12856180, 12883891, 1554704, 18021224, 4553030, 793184, 8725559, 8781017

1724. transport of stearidonic acid (lysosome to endoplasmic reticulum) (MAR02272)
   stearidonic acid [lysosome] -> stearidonic acid [endoplasmic reticulum]
   Genes: SLC27A5
   Evidence: PMID 11023036, 12739169, 12856180, 12883891, 1554704, 18021224, 4553030, 793184, 8725559, 8781017

1725. Vesicular Transport (MAR02273)
   linoleate [lysosome] -> linoleate [endoplasmic reticulum]
   Evidence: PMID 11023036, 12739169, 12856180, 12883891, 1554704, 18021224, 4553030, 793184, 8725559, 8781017

1726. Postulated Transport Reaction (MAR02274)
   lanosterol [endoplasmic reticulum] -> lanosterol [peroxisome]
   Evidence: PMID 11023036, 12739169, 12856180, 12883891, 1554704, 18021224, 4553030, 793184, 8725559, 8781017

1727. Postulated Transport Reaction (MAR02275)
   choloyl-CoA [endoplasmic reticulum] <-> choloyl-CoA [cytosol]
   Evidence: PMID 10884298, 6469982

1728. Postulated Transport Reaction (MAR02291)
   3alpha,7alpha-dihydroxy-5beta-cholest-24-enoyl-CoA [mitochondria] <-> 3alpha,7alpha-dihydroxy-5beta-cholest-24-enoyl-CoA [cytosol]
   Evidence: PMID 10884298, 6469982

1729. Vesicular Transport (MAR02316), EC 3.1.1.13
   gamma-linolenate [lysosome] -> gamma-linolenate [endoplasmic reticulum]
   Evidence: PMID 11023036, 12739169, 12856180, 12883891, 1554704, 18021224, 4553030, 793184, 8725559, 8781017

1730. Vesicular Transport (MAR02318), EC 3.1.1.13
   oleate [lysosome] -> oleate [endoplasmic reticulum]
   Evidence: PMID 11023036, 12739169, 12856180, 12883891, 1554704, 18021224, 4553030, 793184, 8725559, 8781017

1731. Vesicular Transport (MAR02320), EC 3.1.1.13
   palmitolate [lysosome] -> palmitolate [endoplasmic reticulum]
   Evidence: PMID 11023036, 12739169, 12856180, 12883891, 1554704, 18021224, 4553030, 793184, 8725559, 8781017

1732. Vesicular Transport (MAR02333)
   linolenate [lysosome] -> linolenate [endoplasmic reticulum]
   Evidence: PMID 11023036, 12739169, 12856180, 12883891, 1554704, 18021224, 4553030, 793184, 8725559, 8781017

1733. Vesicular Transport (MAR02335)
   dihomo-gamma-linolenate [lysosome] -> dihomo-gamma-linolenate [endoplasmic reticulum]
   Evidence: PMID 11023036, 12739169, 12856180, 12883891, 1554704, 18021224, 4553030, 793184, 8725559, 8781017

1734. transport of formaldehyde (cytosol to extracellular) (MAR02346)
   formaldehyde [extracellular] <-> formaldehyde [cytosol]

1735. transport of formaldehyde (cytosol to peroxisome) (MAR03867)
   formaldehyde [cytosol] <-> formaldehyde [peroxisome]

1736. transport of formaldehyde (cytosol to lysosome) (MAR08531)
   formaldehyde [cytosol] <-> formaldehyde [lysosome]

1737. transport of formaldehyde (cytosol to mitochondria) (MAR08532)
   formaldehyde [cytosol] <-> formaldehyde [mitochondria]

1738. Facilitated Diffusion (MAR02351), EC 4.2.1.1
   Pi [cytosol] -> Pi [extracellular]
   Genes: XPR1
   Evidence: PMID 10938543, 11493685, 12713833, 12747791, 14640555, 17259996, 17504134, 17826101, 7011879, 7672338

1739. Active Transport (MAR02360), EC 3.4.19.9
   thioredoxin [cytosol] -> thioredoxin [mitochondria]
   Evidence: PMID 12930836, 16288981, 911815

1740. Postulated Transport Reaction (MAR02379), EC 2.3.1.86
   palmitoleoyl-CoA [cytosol] <-> palmitoleoyl-CoA [mitochondria]

1741. Utilized Transport (MAR02382), EC 1.8.1.9
   GSH [cytosol] -> GSH [extracellular]
   Evidence: PMID 15845416

1742. ATP-Binding Cassette (ABC) Tcdb:3.A.1.211.1 (MAR02385), EC 1.3.1.27
   ATP [cytosol] + H2O [cytosol] + Gm4-Pool [cytosol] -> ADP [cytosol] + H+ [cytosol] + Pi [cytosol] + Gm4-Pool [extracellular]
   Genes: ABCA1
   Evidence: PMID 16858612

1743. transport of (6Z,9Z,12Z,15Z,18Z)-tetracosapentaenoyl-CoA (cytosol to peroxisome) (MAR02407)
   (6Z,9Z,12Z,15Z,18Z)-tetracosapentaenoyl-CoA [cytosol] <-> (6Z,9Z,12Z,15Z,18Z)-tetracosapentaenoyl-CoA [peroxisome]
   Genes: ABCD1

1744. transport of (4Z,7Z,10Z,13Z,16Z)-docosapentaenoyl-CoA (cytosol to peroxisome) (MAR02412)
   (4Z,7Z,10Z,13Z,16Z)-docosapentaenoyl-CoA [cytosol] <-> (4Z,7Z,10Z,13Z,16Z)-docosapentaenoyl-CoA [peroxisome]

1745. Utilized Transport (MAR02479)
   gamma-linolenoyl-CoA [cytosol] <-> gamma-linolenoyl-CoA [endoplasmic reticulum]
   Evidence: PMID 10049700, 10574970, 11389679, 11557028, 11564694, 12824232, 12930836, 14574404, 16288981, 911815

1746. Utilized Transport (MAR02481)
   dihomo-gamma-linolenoyl-CoA [cytosol] <-> dihomo-gamma-linolenoyl-CoA [endoplasmic reticulum]
   Evidence: PMID 10049700, 10574970, 11389679, 11557028, 11564694, 12824232, 12930836, 14574404, 16288981, 911815

1747. transport of (6Z,9Z,12Z,15Z,18Z,21Z)... (cytosol to peroxisome) (MAR02509)
   (6Z,9Z,12Z,15Z,18Z,21Z)-tetracosahexaenoyl-CoA [cytosol] <-> (6Z,9Z,12Z,15Z,18Z,21Z)-tetracosahexaenoyl-CoA [peroxisome]
   Genes: ABCD1

1748. transport of (4Z,7Z,10Z,13Z,16Z,19Z)-docosahexaenoyl-CoA (cytosol to peroxisome) (MAR02514)
   (4Z,7Z,10Z,13Z,16Z,19Z)-docosahexaenoyl-CoA [cytosol] <-> (4Z,7Z,10Z,13Z,16Z,19Z)-docosahexaenoyl-CoA [peroxisome]

1749. transport of 5-oxo-EPE (cytosol to peroxisome) (MAR02547)
   5-oxo-EPE [cytosol] <-> 5-oxo-EPE [peroxisome]

1750. transport of leukotriene B5 (cytosol to endoplasmic reticulum) (MAR02554)
   leukotriene B5 [cytosol] <-> leukotriene B5 [endoplasmic reticulum]

1751. transport of propanoyl-CoA (cytosol to peroxisome) (MAR03008)
   ATP [cytosol] + H2O [cytosol] + propanoyl-CoA [cytosol] -> ADP [cytosol] + H+ [cytosol] + Pi [cytosol] + propanoyl-CoA [peroxisome]
   Genes: IDH3G or PDZD4 or ABCD1 or BCAP31
   Evidence: PMID 18619829

1752. transport of propanoyl-CoA (cytosol to peroxisome) (MAR05362)
   propanoyl-CoA [cytosol] <-> propanoyl-CoA [peroxisome]

1753. transport of (13Z)-eicosenoyl-CoA (cytosol to peroxisome) (MAR03017)
   (13Z)-eicosenoyl-CoA [cytosol] + ATP [cytosol] + H2O [cytosol] -> (13Z)-eicosenoyl-CoA [peroxisome] + ADP [cytosol] + H+ [cytosol] + Pi [cytosol]
   Genes: IDH3G or PDZD4 or ABCD1 or PNCK or BCAP31
   Evidence: PMID 18619829

1754. transport of tricosanoyl-CoA (cytosol to peroxisome) (MAR03018)
   tricosanoyl-CoA [cytosol] <-> tricosanoyl-CoA [peroxisome]
   Genes: ABCD1

1755. transport of (15Z)-tetracosenoyl-CoA (cytosol to peroxisome) (MAR03020)
   (15Z)-tetracosenoyl-CoA [cytosol] -> (15Z)-tetracosenoyl-CoA [peroxisome]
   Genes: ABCD1

1756. transport of 12,15,18,21-tetracosatetraenoyl-CoA (cytosol to peroxisome) (MAR03021)
   12,15,18,21-tetracosatetraenoyl-CoA [cytosol] <-> 12,15,18,21-tetracosatetraenoyl-CoA [peroxisome]
   Genes: ABCD1

1757. transport of hexacosanoyl-CoA (cytosol to peroxisome) (MAR03022)
   hexacosanoyl-CoA [cytosol] <-> hexacosanoyl-CoA [peroxisome]
   Genes: ABCD1
   Evidence: PMID 18757502

1758. transport of hexacosenoyl-CoA (cytosol to peroxisome) (MAR03023)
   hexacosenoyl-CoA [cytosol] -> hexacosenoyl-CoA [peroxisome]
   Genes: ABCD1

1759. transport of (9Z,12Z,15Z,18Z,21Z)... (cytosol to peroxisome) (MAR03024)
   (9Z,12Z,15Z,18Z,21Z)-tetracosapentaenoyl-CoA [cytosol] <-> (9Z,12Z,15Z,18Z,21Z)-tetracosapentaenoyl-CoA [peroxisome]
   Genes: ABCD1

1760. transport of (9Z,12Z,15Z,18Z)-tetracosatetraenoyl-CoA (cytosol to peroxisome) (MAR03025)
   (9Z,12Z,15Z,18Z)-tetracosatetraenoyl-CoA [cytosol] <-> (9Z,12Z,15Z,18Z)-tetracosatetraenoyl-CoA [peroxisome]
   Genes: ABCD1

1761. transport of acetyl-CoA (cytosol to peroxisome) (MAR03106)
   acetyl-CoA [cytosol] <-> acetyl-CoA [peroxisome]

1762. transport of ADP and AMP (cytosol to peroxisome) (MAR03473)
   ADP [cytosol] + AMP [peroxisome] <-> ADP [peroxisome] + AMP [cytosol]
   Genes: SLC25A17
   Evidence: PMID 12445829, 16756494, 22185573

1763. transport of 4(R),8-dimethyl-nonanoyl-CoA (cytosol to peroxisome) (MAR03517), EC 1.5.1.10
   4(R),8-dimethyl-nonanoyl-CoA [cytosol] <-> 4(R),8-dimethyl-nonanoyl-CoA [peroxisome]
   Genes: SCP2
   Evidence: PMID 1703300

1764. transport of 2-methyl-3-oxopropanoate (cytosol to mitochondria) (MAR03762)
   2-methyl-3-oxopropanoate [cytosol] <-> 2-methyl-3-oxopropanoate [mitochondria]

1765. transport of methylmalonate (cytosol to mitochondria) (MAR03789)
   methylmalonate [cytosol] <-> methylmalonate [mitochondria]

1766. transport of L-glutamate 5-semialdehyde (cytosol to mitochondria) (MAR03818)
   L-glutamate 5-semialdehyde [cytosol] <-> L-glutamate 5-semialdehyde [mitochondria]

1767. transport of sarcosine (cytosol to peroxisome) (MAR03850)
   sarcosine [cytosol] <-> sarcosine [peroxisome]
   Genes: PXMP2
   Evidence: PMID 19352492
   Note: PXMP2 forms a non-selective pore in the peroxisomal membrane; Pxmp2-/- mice keep part of this permeability (PMID:19352492)

1768. transport of D-lactate (cytosol to extracellular) (MAR03858)
   D-lactate [extracellular] + H+ [extracellular] -> D-lactate [cytosol] + H+ [cytosol]
   Genes: SLC16A8 or SLC16A6 or SLC16A7 or SLC16A3 or SLC16A1 or SLC16A4 or SLC16A5

1769. transport of D-lactate (cytosol to mitochondria) (MAR08513)
   D-lactate [cytosol] + H+ [cytosol] <-> D-lactate [mitochondria] + H+ [mitochondria]
   Genes: SLC16A1

1770. transport of H2O2 (cytosol to mitochondria) (MAR03946)
   H2O2 [cytosol] <-> H2O2 [mitochondria]
   Genes: AQP8
   Evidence: PMID 22910329

1771. transport of H2O2 (cytosol to peroxisome) (MAR03947)
   H2O2 [cytosol] <-> H2O2 [peroxisome]
   Evidence: PMID 31129117, 31672544
   Note: No peroxiporin is known in the peroxisomal membrane and PXMP2 is not required; H2O2 crosses it without a known protein (PMID:31129117, human Flp-In T-REx 293 cells).

1772. transport of 6-phospho-D-gluconate (cytosol to endoplasmic reticulum) (MAR03953)
   6-phospho-D-gluconate [cytosol] <-> 6-phospho-D-gluconate [endoplasmic reticulum]

1773. transport of aminoacetone (cytosol to mitochondria) (MAR03954)
   aminoacetone [mitochondria] -> aminoacetone [cytosol]

1774. Assumed Passive Diffusion into Extracellular Space (MAR11955)
   aminoacetone [extracellular] <-> aminoacetone [cytosol]

1775. transport of O2- (cytosol to extracellular) (MAR03959)
   O2- [cytosol] <-> O2- [extracellular]

1776. ATP phosphohydrolase (MAR03964)
   ATP + H2O -> ADP + H+ + Pi  (cytosol)

1777. transport of chitobiose (extracellular to lysosome) (MAR03987)
   chitobiose [extracellular] -> chitobiose [lysosome]
   Evidence: PMID 17267599

1778. transport of pyridoxal (cytosol to extracellular) (MAR04062)
   pyridoxal [cytosol] <-> pyridoxal [extracellular]
   Evidence: PMID 14977409, 4469603

1779. transport of pyridoxal-phosphate (cytosol to extracellular) (MAR04063)
   pyridoxal-phosphate [cytosol] <-> pyridoxal-phosphate [extracellular]
   Evidence: PMID 14977409

1780. transport of xanthurenate (cytosol to extracellular) (MAR04249)
   xanthurenate [cytosol] <-> xanthurenate [extracellular]
   Evidence: PMID 18124509, 6027578

1781. transport of nicotinamide D-ribonucleotide (cytosol to mitochondria) (MAR04266)
   nicotinamide D-ribonucleotide [cytosol] <-> nicotinamide D-ribonucleotide [mitochondria]

1782. NADPH:NAD+ oxidoreductase (MAR04271), EC 1.6.1.1, 7.1.1.1
   H+ [inner mitochondria] + NADH [mitochondria] + NADP+ [mitochondria] -> H+ [mitochondria] + NAD+ [mitochondria] + NADPH [mitochondria]
   Genes: NNT
   Evidence: PMID 10216162, 12223207

1783. transport of deamido-NAD (cytosol to nucleus) (MAR04274)
   deamido-NAD [cytosol] <-> deamido-NAD [nucleus]

1784. transport of NH3 (cytosol to nucleus) (MAR04277)
   NH3 [cytosol] <-> NH3 [nucleus]

1785. transport of D-glucitol (cytosol to extracellular) (MAR04312)
   D-glucitol [cytosol] <-> D-glucitol [extracellular]
   Genes: ARCN1 or COPE or COPG2 or COPG1

1786. transport of D-glucitol (cytosol to Golgi apparatus) (MAR04313)
   D-glucitol [cytosol] <-> D-glucitol [Golgi apparatus]
   Genes: ARCN1 or COPE or COPG2 or COPG1

1787. transport of D-glucitol (cytosol to lysosome) (MAR04314)
   D-glucitol [cytosol] <-> D-glucitol [lysosome]
   Genes: ARCN1 or COPE or COPG2 or COPG1

1788. transport of methylimidazoleacetic acid (cytosol to extracellular) (MAR04432)
   methylimidazoleacetic acid [cytosol] <-> methylimidazoleacetic acid [extracellular]

1789. transport of hydroxypyruvate (cytosol to peroxisome) (MAR04469)
   hydroxypyruvate [cytosol] <-> hydroxypyruvate [peroxisome]
   Genes: PXMP2
   Evidence: PMID 19352492
   Note: PXMP2 forms a non-selective pore in the peroxisomal membrane; Pxmp2-/- mice keep part of this permeability (PMID:19352492)

1790. transport of CMP-N-acetylneuraminate (cytosol to nucleus) (MAR04535)
   CMP-N-acetylneuraminate [cytosol] <-> CMP-N-acetylneuraminate [nucleus]

1791. transport of 4alpha-hydroxytetrahydrobiopterin (cytosol to nucleus) (MAR04538)
   4alpha-hydroxytetrahydrobiopterin [cytosol] <-> 4alpha-hydroxytetrahydrobiopterin [nucleus]

1792. Transport of Acetylcarnitine from Peroxisomes to Cytosol (MAR04645)
   O-acetylcarnitine [peroxisome] <-> O-acetylcarnitine [cytosol]
   Genes: SLC25A20
   Evidence: PMID 10486279, 11257506

1793. O-Acetylcarnintine Transport into Mitochondria via Diffusion (MAR00060), EC 3.1.3.2
   O-acetylcarnitine [cytosol] <-> O-acetylcarnitine [mitochondria]
   Genes: SLC25A20
   Evidence: PMID 14598172, 977593

1794. Transport of O-Acetylcarnitine (MAR09912)
   Na+ [cytosol] + O-acetylcarnitine [cytosol] <-> Na+ [extracellular] + O-acetylcarnitine [extracellular]
   Genes: SLC22A5

1795. Transport of Acetyl Carnitine (MAR11250)
   O-acetylcarnitine [extracellular] <-> O-acetylcarnitine [cytosol]

1796. transport of phenylacetaldehyde (cytosol to mitochondria) (MAR04684)
   H+ [inner mitochondria] + phenylacetaldehyde [cytosol] -> H+ [mitochondria] + phenylacetaldehyde [mitochondria]

1797. Intracellular Transport of Pacald (MAR11296)
   phenylacetaldehyde [cytosol] <-> phenylacetaldehyde [mitochondria]

1798. transport of pantetheine (cytosol to mitochondria) (MAR04720)
   pantetheine [cytosol] <-> pantetheine [mitochondria]

1799. transport of N-pantothenoylcysteine (cytosol to mitochondria) (MAR04729)
   N-pantothenoylcysteine [cytosol] <-> N-pantothenoylcysteine [mitochondria]

1800. transport of protoporphyrinogen IX (cytosol to mitochondria) (MAR04754)
   protoporphyrinogen IX [cytosol] -> protoporphyrinogen IX [mitochondria]

1801. transport of protoporphyrin (cytosol to mitochondria) (MAR04756)
   protoporphyrin [cytosol] <-> protoporphyrin [mitochondria]

1802. transport of heme (cytosol to mitochondria) (MAR04760)
   heme [cytosol] <-> heme [mitochondria]
   Evidence: PMID 17785948

1803. Transport of Dimethylnonanoylcarnitine from Peroxisomes to Cytosol (MAR04782)
   4,8-dimethylnonanoylcarnitine [peroxisome] <-> 4,8-dimethylnonanoylcarnitine [cytosol]
   Genes: SLC25A20
   Evidence: PMID 11001805, 10486279, 11257506

1804. Transport of Docosapentenoylcoa into Peroxisomes (MAR04793)
   (4Z,7Z,10Z,13Z,16Z)-docosapentaenoyl-CoA [cytosol] + ATP [cytosol] + H2O [cytosol] -> (4Z,7Z,10Z,13Z,16Z)-docosapentaenoyl-CoA [peroxisome] + ADP [cytosol] + H+ [cytosol] + Pi [cytosol]
   Genes: ABCD1 and ABCD2
   Evidence: PMID 18854420

1805. Transport of 13-Docosenoylcoa into Peroxisomes (MAR04803)
   ATP [cytosol] + H2O [cytosol] + 13-docosenoyl-CoA [cytosol] -> ADP [cytosol] + H+ [cytosol] + Pi [cytosol] + 13-docosenoyl-CoA [peroxisome]
   Genes: ABCD1 and ABCD2
   Evidence: PMID 18854420

1806. Transport of Behenoylcoa into Peroxisomes (MAR04811)
   ATP [cytosol] + docosanoyl-CoA [cytosol] + H2O [cytosol] -> ADP [cytosol] + docosanoyl-CoA [peroxisome] + H+ [cytosol] + Pi [cytosol]
   Genes: ABCD1 and ABCD2
   Evidence: PMID 18854420

1807. transport of AMP and ATP (cytosol to endoplasmic reticulum) (MAR04846)
   AMP [cytosol] + ATP [endoplasmic reticulum] <-> AMP [endoplasmic reticulum] + ATP [cytosol]
   Evidence: PMID 14598172, 18406340, 9759482

1808. transport of adenine (cytosol to extracellular) (MAR04847)
   adenine [cytosol] <-> adenine [extracellular]
   Genes: SLC29A2
   Evidence: PMID 12838422, 168203, 3728675, 8438778, 12006583, 14747464, 16595656, 17187757, 17279066, 6778226, 7479738, 7419607, 1260500

1809. transport of dUMP (cytosol to mitochondria) (MAR04850)
   dUMP [mitochondria] -> dUMP [cytosol]
   Evidence: PMID 12657464, 14519855, 16194150

1810. transport of dUMP (cytosol to nucleus) (MAR07859)
   dUMP [cytosol] <-> dUMP [nucleus]

1811. MAR20151
   CTP [cytosol] + dUMP [mitochondria] <-> CTP [mitochondria] + dUMP [cytosol]
   Genes: SLC25A36
   Evidence: PMID 25320081

1812. MAR20132
   CDP [mitochondria] + CTP [cytosol] <-> CDP [cytosol] + CTP [mitochondria]
   Genes: SLC25A36
   Evidence: PMID 25320081

1813. MAR20152
   CDP [cytosol] + UTP [mitochondria] <-> CDP [mitochondria] + UTP [cytosol]
   Genes: SLC25A33
   Evidence: PMID 25320081

1814. transport of UTP (cytosol to extracellular) (MAR04947)
   UTP [cytosol] <-> UTP [extracellular]
   Evidence: PMID 179827, 9305892

1815. transport of UTP (cytosol to nucleus) (MAR07796)
   UTP [cytosol] <-> UTP [nucleus]

1816. MAR20146
   CTP [cytosol] + UTP [mitochondria] <-> CTP [mitochondria] + UTP [cytosol]
   Genes: SLC25A36 or SLC25A33
   Evidence: PMID 25320081

1817. MAR20133
   CMP [mitochondria] + CTP [cytosol] <-> CMP [cytosol] + CTP [mitochondria]
   Genes: SLC25A36
   Evidence: PMID 25320081

1818. MAR20134
   CTP [cytosol] + dCTP [mitochondria] <-> CTP [mitochondria] + dCTP [cytosol]
   Genes: SLC25A36
   Evidence: PMID 25320081

1819. MAR20135
   CTP [cytosol] + dCDP [mitochondria] <-> CTP [mitochondria] + dCDP [cytosol]
   Genes: SLC25A36
   Evidence: PMID 25320081

1820. MAR20136
   CTP [cytosol] + dCMP [mitochondria] <-> CTP [mitochondria] + dCMP [cytosol]
   Genes: SLC25A36
   Evidence: PMID 25320081

1821. MAR20137
   CTP [cytosol] + GTP [mitochondria] <-> CTP [mitochondria] + GTP [cytosol]
   Genes: SLC25A36
   Evidence: PMID 25320081

1822. MAR20138
   CTP [cytosol] + GDP [mitochondria] <-> CTP [mitochondria] + GDP [cytosol]
   Genes: SLC25A36
   Evidence: PMID 25320081

1823. MAR20139
   CTP [cytosol] + GMP [mitochondria] <-> CTP [mitochondria] + GMP [cytosol]
   Genes: SLC25A36
   Evidence: PMID 25320081

1824. MAR20140
   CTP [cytosol] + dGTP [mitochondria] <-> CTP [mitochondria] + dGTP [cytosol]
   Genes: SLC25A36
   Evidence: PMID 25320081

1825. MAR20141
   CTP [cytosol] + dGDP [mitochondria] <-> CTP [mitochondria] + dGDP [cytosol]
   Genes: SLC25A36
   Evidence: PMID 25320081

1826. MAR20142
   CTP [cytosol] + dGMP [mitochondria] <-> CTP [mitochondria] + dGMP [cytosol]
   Genes: SLC25A36
   Evidence: PMID 25320081

1827. MAR20143
   CTP [cytosol] + ITP [mitochondria] <-> CTP [mitochondria] + ITP [cytosol]
   Genes: SLC25A36
   Evidence: PMID 25320081

1828. MAR20144
   CTP [cytosol] + IDP [mitochondria] <-> CTP [mitochondria] + IDP [cytosol]
   Genes: SLC25A36
   Evidence: PMID 25320081

1829. MAR20145
   CTP [cytosol] + IMP [mitochondria] <-> CTP [mitochondria] + IMP [cytosol]
   Genes: SLC25A36
   Evidence: PMID 25320081

1830. MAR20147
   CTP [cytosol] + UDP [mitochondria] <-> CTP [mitochondria] + UDP [cytosol]
   Genes: SLC25A36
   Evidence: PMID 25320081

1831. MAR20148
   CTP [cytosol] + UMP [mitochondria] <-> CTP [mitochondria] + UMP [cytosol]
   Genes: SLC25A36
   Evidence: PMID 25320081

1832. MAR20149
   CTP [cytosol] + dUTP [mitochondria] <-> CTP [mitochondria] + dUTP [cytosol]
   Genes: SLC25A36
   Evidence: PMID 25320081

1833. MAR20150
   CTP [cytosol] + dUDP [mitochondria] <-> CTP [mitochondria] + dUDP [cytosol]
   Genes: SLC25A36
   Evidence: PMID 25320081

1834. MAR20164
   CTP [cytosol] <-> CTP [mitochondria]
   Genes: SLC25A36 or SLC25A33
   Evidence: PMID 25320081

1835. transport of dUDP (cytosol to nucleus) (MAR07858)
   dUDP [cytosol] <-> dUDP [nucleus]

1836. MAR20163
   dUTP [cytosol] + UTP [mitochondria] <-> dUTP [mitochondria] + UTP [cytosol]
   Genes: SLC25A33
   Evidence: PMID 25320081

1837. MAR20153
   dCTP [cytosol] + UTP [mitochondria] <-> dCTP [mitochondria] + UTP [cytosol]
   Genes: SLC25A33
   Evidence: PMID 25320081

1838. MAR20154
   dCDP [cytosol] + UTP [mitochondria] <-> dCDP [mitochondria] + UTP [cytosol]
   Genes: SLC25A33
   Evidence: PMID 25320081

1839. MAR20155
   GTP [cytosol] + UTP [mitochondria] <-> GTP [mitochondria] + UTP [cytosol]
   Genes: SLC25A33
   Evidence: PMID 25320081

1840. MAR20156
   GDP [cytosol] + UTP [mitochondria] <-> GDP [mitochondria] + UTP [cytosol]
   Genes: SLC25A33
   Evidence: PMID 25320081

1841. MAR20157
   dGTP [cytosol] + UTP [mitochondria] <-> dGTP [mitochondria] + UTP [cytosol]
   Genes: SLC25A33
   Evidence: PMID 25320081

1842. MAR20158
   dGDP [cytosol] + UTP [mitochondria] <-> dGDP [mitochondria] + UTP [cytosol]
   Genes: SLC25A33
   Evidence: PMID 25320081

1843. MAR20159
   ITP [cytosol] + UTP [mitochondria] <-> ITP [mitochondria] + UTP [cytosol]
   Genes: SLC25A33
   Evidence: PMID 25320081

1844. transport of ITP (cytosol to mitochondria) (MAR07897)
   ITP [cytosol] <-> ITP [mitochondria]

1845. MAR20160
   dTTP [cytosol] + UTP [mitochondria] <-> dTTP [mitochondria] + UTP [cytosol]
   Genes: SLC25A33
   Evidence: PMID 25320081

1846. Transport of dTTP into Mitochondria (MAR08301)
   dTTP [cytosol] <-> dTTP [mitochondria]
   Genes: SLC25A33
   Evidence: PMID 25320081

1847. MAR20161
   dTDP [cytosol] + UTP [mitochondria] <-> dTDP [mitochondria] + UTP [cytosol]
   Genes: SLC25A33
   Evidence: PMID 25320081

1848. MAR20162
   UDP [cytosol] + UTP [mitochondria] <-> UDP [mitochondria] + UTP [cytosol]
   Genes: SLC25A33
   Evidence: PMID 25320081

1849. MAR20166
   UTP [cytosol] <-> UTP [mitochondria]
   Genes: SLC25A36 or SLC25A33
   Evidence: PMID 25320081

1850. transport of UMP (cytosol to Golgi apparatus) (MAR00917)
   UMP [cytosol] -> UMP [Golgi apparatus]

1851. transport of UDP-galactose and UMP (cytosol to Golgi apparatus) (MAR00918)
   UDP-galactose [cytosol] + UMP [Golgi apparatus] <-> UDP-galactose [Golgi apparatus] + UMP [cytosol]
   Genes: SLC35B4

1852. transport of UDP-xylose and UMP (cytosol to Golgi apparatus) (MAR04125)
   UDP-xylose [cytosol] + UMP [Golgi apparatus] <-> UDP-xylose [Golgi apparatus] + UMP [cytosol]

1853. transport of UDP-xylose and UMP (cytosol to endoplasmic reticulum) (MAR04126)
   UDP-xylose [endoplasmic reticulum] + UMP [cytosol] -> UDP-xylose [cytosol] + UMP [endoplasmic reticulum]
   Evidence: PMID 9759482

1854. transport of UDP-glucose and UMP (cytosol to endoplasmic reticulum) (MAR04879)
   UDP-glucose [cytosol] + UMP [endoplasmic reticulum] <-> UDP-glucose [endoplasmic reticulum] + UMP [cytosol]
   Evidence: PMID 9759482

1855. transport of UDP-glucose (cytosol to endoplasmic reticulum) (MAR04878)
   UDP-glucose [cytosol] <-> UDP-glucose [endoplasmic reticulum]
   Evidence: PMID 7050120